One subsystem of 246787.511 (emmamglass/ProbioticsAndWomensHealth), a genome-scale metabolic model of Bacteroides cellulosilyticus: 32 reactions and 46 genes.
The model file names no subsystems; reactions are grouped by the subsystem or pathway that their identifiers have in BiGG, VMH, KEGG or MetaCyc, so a group may be only a fragment of its pathway.
Identifiers like dsf:UWK_02762 are KEGG genes, often of other species, which seem to stand in for this genome's matching genes.

- L-Threonine phosphate + H+ -> (R)-1-Aminopropan-2-yl phosphate + CO2 in the cytosol. L-threonine-O-3-phosphate carboxy-lyase (EC 4.1.1.81), encoded by dsf:UWK_02762 or bcel:BcellWH2_00333.
- Adenosylcobyric acid + ATP + (R)-1-Aminopropan-2-yl phosphate <-> Adenosyl cobinamide phosphate + ADP + Phosphate + H+ in the cytosol. Adenosylcobinamide-Phosphate Synthase (EC 6.3.1.10), encoded by thv:ADU37_CDS17790 or cof:FOZ74_03965 or bcel:BcellWH2_00332.
- GTP + Adenosyl cobinamide <-> GDP + H+ + Adenosyl cobinamide phosphate in the cytosol. rxn04413 (EC 2.7.1.156), encoded by bcel:BcellWH2_00326.
- GTP + Adenosyl cobinamide phosphate <-> Adenosylcobinamide-GDP + PPi in the cytosol. Adenosyl cobinamide phosphate guanyltransferase (EC 2.7.7.62), encoded by bcel:BcellWH2_00326.
- Adenosylcobinamide-GDP + alpha-Ribazole <-> H+ + GMP + Calomide in the cytosol. Cobs (EC 2.7.8.26), encoded by bcel:BcellWH2_00328.
- Cbl + ATP <-> Calomide + Triphosphate in the cytosol. Atp:Cob(I)Alamin Co-Beta-Adenosyltransferase (EC 2.5.1.17), encoded by bcel:BcellWH2_00338 or bcel:BcellWH2_03373.
- Cobinamide + ATP <-> Triphosphate + Adenosyl cobinamide in the cytosol. ATP:cobinamide Cobeta-adenosyltransferase (EC 2.5.1.17), encoded by bcel:BcellWH2_00338 or bcel:BcellWH2_03373.
- Cob(I)yrinate diamide + ATP <-> Adenosyl cobyrinate diamide + Triphosphate in the cytosol. ATP:cob(I)yrinic acid-a,c-diamide Cobeta-adenosyltransferase (EC 2.5.1.17), encoded by bcel:BcellWH2_00338 or bcel:BcellWH2_03373.
- 4 H2O + 4 ATP + 4 L-Glutamine + Adenosyl cobyrinate diamide <-> Adenosylcobyric acid + 4 ADP + 4 Phosphate + 4 L-Glutamate + 4 H+ in the cytosol. adenosylcobyric acid synthase (glutamine-hydrolysing) (EC 6.3.5.10), encoded by bcel:BcellWH2_00334.
- Cobyrinate + 2 H2O + 2 ATP + 2 L-Glutamine <-> 2 ADP + 2 Phosphate + 2 L-Glutamate + 2 H+ + Cob(II)yrinate diamide in the cytosol. Cobyrinate:L-Glutamine Amido-Ligase (Adp-Forming) (EC 6.3.5.11), encoded by bcel:BcellWH2_00339.
- Hydrogenobyrinate + 2 H2O + 2 ATP + 2 L-Glutamine <-> 2 ADP + 2 Phosphate + 2 L-Glutamate + 2 H+ + Hydrogenobyrinate diamide in the cytosol. rxn06887 (EC 6.3.5.9), encoded by bcel:BcellWH2_00339.
- Hydrogenobyrinate diamide + H2O + ATP + Co2+ <-> Cob(II)yrinate diamide + ADP + Phosphate + 5 H+ in the cytosol. Hydrogenobyrinic-Acid-A,C-Diamide:Cobalt Cobalt-Ligase (Adp-Forming) (EC 6.6.1.2), encoded by shn:Shewana3_4201 or bcel:BcellWH2_00352.
- 1-Aminopropan-2-ol + ATP + Adenosylcobyric acid <-> Adenosyl cobinamide + ADP + Phosphate + H+ in the cytosol. adenosylcobyric acid:(R)-1-aminopropan-2-ol ligase (ADP-forming) (EC 6.3.1.10), encoded by thv:ADU37_CDS17790 or cof:FOZ74_03965 or bcel:BcellWH2_00332.
- Adenosyl cobinamide + ATP <-> Adenosyl cobinamide phosphate + ADP + H+ in the cytosol. Adenosyl cobinamide kinase (EC 2.7.1.156), encoded by bcel:BcellWH2_00326.
- 2 S-Adenosyl-L-methionine + CoproporphyrinogenIII <-> 2 L-Methionine + ProtoporphyrinogenIX + 2 5'-Deoxyadenosine + 2 CO2 in the cytosol. Coproporphyrinogen-Iii:S-Adenosyl-L-Methionine Oxidoreductase(Decarboxylating) (EC 1.3.98.3, 1.3.99.22), encoded by pet:PEIBARAKI_5567 or csr:Cspa_c34350.
- Co2+ + Sirohydrochlorin <-> Cobalt-precorrin 2 + 2 H+ in the cytosol. Anaerobic Cobalt Chelatase (EC 4.99.1.3), encoded by bcel:BcellWH2_00346 or bcel:BcellWH2_00350 or kal:KALB_1452 or lgo:JCM16774_2166 or bcel:BcellWH2_00357.
- S-Adenosyl-L-methionine + Cobalt-precorrin 2 <-> Cobalt-factor III + S-Adenosyl-homocysteine + H+ in the cytosol. S-adenosyl-L-methionine:cobalt-factor-II C20-methyltransferase (EC 2.1.1.151), encoded by bcel:BcellWH2_00375.
- Cobalt-precorrin 5B + S-Adenosyl-L-methionine <-> Cobalt-precorrin 6 + S-Adenosyl-homocysteine + H+ in the cytosol. S-Adenosyl-L-Methionine:Cobalt-Precorrin-5B (C1)-Methyltransferase (EC 2.1.1.195), encoded by fpr:FP2_02770 or pth:PTH_0951 or fpa:FPR_29210 or bis:DXK01_017320.
- Precorrin 3B + S-Adenosyl-L-methionine <-> Precorrin 4 + S-Adenosyl-homocysteine + 2 H+ in the cytosol. S-Adenosyl-L-methionine:precorrin-3B C17-methyltransferase (EC 2.1.1.131), encoded by ttk:TST_0709 or ful:C4N20_15045.
- Cobalt-precorrin 3 + S-Adenosyl-L-methionine <-> Cobalt-precorrin 4 + S-Adenosyl-homocysteine + H+ in the cytosol. precorrin-3B C17-methyltransferase (EC 2.1.1.131), encoded by ttk:TST_0709 or ful:C4N20_15045.
- Precorrin 6B + 2 S-Adenosyl-L-methionine <-> Precorrin 8 + CO2 + 2 S-Adenosyl-homocysteine + 2 H+ in the cytosol. S-Adenosyl-L-Methionine:1-Precorrin-6Y C5,15-Methyltransferase (C-12-Decarboxylating) (EC 2.1.1.132), encoded by bcel:BcellWH2_00359.
- Precorrin 2 + S-Adenosyl-L-methionine <-> Precorrin 3A + S-Adenosyl-homocysteine + H+ in the cytosol. S-Adenosyl-L-methionine:precorrin-4 C20-methyltransferase (EC 2.1.1.130), encoded by bcel:BcellWH2_00375.
- Bacteriochlorophyllide d + S-Adenosyl-L-methionine <-> Bacteriochlorophyllide c + S-Adenosyl-homocysteine + H+ in the cytosol. S-adenosyl-L-methionine:bacteriochlorophyllide-d C20-methyltransferase (EC 2.1.1.-), encoded by prs:B9H02_11055.
- S-Adenosyl-L-methionine + Precorrin 4 <-> Precorrin 5 + S-Adenosyl-homocysteine + H+ in the cytosol. S-adenosyl-L-methionine:precorrin-4 C11 methyltransferase (EC 2.1.1.133), encoded by mana:MAMMFC1_04004.
- S-Adenosyl-L-methionine + Cobalt-precorrin 4 <-> Cobalt-precorrin 5 + S-Adenosyl-homocysteine in the cytosol. Precorrin-4 C11-Methyltransferase (EC 2.1.1.133), encoded by mana:MAMMFC1_04004.
- L-Glutamate1-semialdehyde <-> 5-Aminolevulinate in the cytosol. (S)-4-Amino-5-oxopentanoate 4,5-aminomutase (EC 5.4.3.8), encoded by flu:CHH17_13935 or rgr:FZ934_17450 or bzg:C4H11_04560.
- 4 Fe2+ + O2 + 4 H+ <-> 4 fe3 + 2 H2O in the cytosol. Ferroxidase, Iron Ii:Oxygen Oxidoreductase (EC 1.16.3.1), encoded by dtu:Dtur_0011 or saci:Sinac_7157.
- Hydroxymethylbilane <-> UroporphyrinogenIII + H2O in the cytosol. Hydroxymethylbilane hydro-lyase(cyclizing) (EC 4.2.1.75), encoded by bcel:BcellWH2_02919 or ial:IALB_0540.
- Heme + H2O + Farnesyldiphosphate <-> hemeO + PPi + H+ in the cytosol. Heme O Biosynthesis (EC 2.5.1.-), encoded by bzg:C4H11_13110.
- Dimethylbenzimidazole + Nicotinate ribonucleotide <-> Niacin + H+ + alpha-Ribazole 5'-phosphate in the cytosol. CobT (EC 2.4.2.21), encoded by bpsa:BBU_1201 or haxi:HAALTHF_42550n or bcel:BcellWH2_00327.
- alpha-Ribazole 5'-phosphate + H2O -> alpha-Ribazole + Phosphate in the cytosol. alpha-ribazole 5-phosphate phosphatase (EC 3.1.3.73), encoded by mvz:myaer102_25750 or bcel:BcellWH2_00329.
- Mg + Protoporphyrin + H2O + ATP <-> Mg-protoporphyrin IX + ADP + Phosphate + 3 H+ in the cytosol. Magnesium-protoporphyrin IX chelatase (EC 6.6.1.1), encoded by mka:MK0192 or paut:Pdca_14000 or sta:STHERM_c13550.

Subsystem: Porphyrin and chlorophyll metabolism